Pathway: Metabolic pathways - Weeksella virosa (part 5 of 5)
KEGG pathway wvi01100
Organism: Weeksella virosa (Prokaryotes > Bacteria > Bacteroidota > Weeksella)
Genes are placed on KEGG's reference pathway by orthology. The organism may not use every step.

## Further reactions
UMP <=> Uridine. dUTP + Uridine <=> dUDP + UMP (R02332). Catalysed by uridine kinase: Weevi_1813.
Riboflavin <=> FMN. FMN + H2O <=> Riboflavin + Orthophosphate (R00548, EC 3.1.3.2). Catalysed by tartrate-resistant acid phosphatase type 5: Weevi_1207.
Thiamin diphosphate <=> Thiamin monophosphate. Thiamin diphosphate + H2O <=> Thiamin monophosphate + Orthophosphate (R00615, EC 3.6.1.-). Catalysed by ribosome biogenesis GTPase / thiamine phosphate phosphatase: Weevi_1316.
Thiamin diphosphate <=> Thiamin triphosphate. Thiamin diphosphate + ADP <=> Thiamin triphosphate + AMP (R11319, EC 2.7.4.3). Catalysed by adenylate kinase: Weevi_1361.
2-Polyprenyl-6-methoxy-1,4-benzoquinone <=> 2-Polyprenyl-3-methyl-6-methoxy-1,4-benzoquinone. 2-Polyprenyl-6-methoxy-1,4-benzoquinone + S-Adenosyl-L-methionine <=> 2-Polyprenyl-3-methyl-6-methoxy-1,4-benzoquinone + S-Adenosyl-L-homocysteine (R08774). Catalysed by demethylmenaquinone methyltransferase / 2-methoxy-6-polyprenyl-1,4-benzoquinol methylase: Weevi_1788.
Links Ubiquinol and Ubiquinone. 2 Ubiquinol + Oxygen + 4 H+ <=> 2 Ubiquinone + 2 H2O + 4 H+ (R11325, EC 7.1.1.7). Catalysed by cytochrome bd ubiquinol oxidase subunit I: Weevi_1833; cytochrome bd ubiquinol oxidase subunit II: Weevi_1834.
meso-2,6-Diaminoheptanedioate <=> UDP-N-acetylmuramoyl-L-alanyl-gamma-D-glutamyl-meso-2,6-diaminopimelate. ATP + UDP-N-acetylmuramoyl-L-alanyl-D-glutamate + meso-2,6-Diaminoheptanedioate <=> ADP + Orthophosphate + UDP-N-acetylmuramoyl-L-alanyl-gamma-D-glutamyl-meso-2,6-diaminopimelate (R02788, EC 6.3.2.13). Catalysed by UDP-N-acetylmuramoyl-L-alanyl-D-glutamate--2,6-diaminopimelate ligase: Weevi_0688.
UDP-N-acetylmuramoyl-L-alanyl-gamma-D-glutamyl-meso-2,6-diaminopimelate <=> UDP-N-acetylmuramoyl-L-alanyl-D-glutamyl-6-carboxy-L-lysyl-D-alanyl-D-alanine. ATP + UDP-N-acetylmuramoyl-L-alanyl-gamma-D-glutamyl-meso-2,6-diaminopimelate + D-Alanyl-D-alanine <=> ADP + Orthophosphate + UDP-N-acetylmuramoyl-L-alanyl-D-glutamyl-6-carboxy-L-lysyl-D-alanyl-D-alanine (R04617, EC 6.3.2.10). Catalysed by Alr-MurF fusion protein: Weevi_1001; UDP-N-acetylmuramoyl-tripeptide--D-alanyl-D-alanine ligase: Weevi_0212.
UDP-N-acetylmuramoyl-L-alanyl-D-glutamyl-6-carboxy-L-lysyl-D-alanyl-D-alanine <=> Undecaprenyl-diphospho-N-acetylmuramoyl-L-alanyl-D-glutamyl-meso-2,6-diaminopimeloyl-D-alanyl-D-alanine. UDP-N-acetylmuramoyl-L-alanyl-D-glutamyl-6-carboxy-L-lysyl-D-alanyl-D-alanine + di-trans,poly-cis-Undecaprenyl phosphate <=> UMP + Undecaprenyl-diphospho-N-acetylmuramoyl-L-alanyl-D-glutamyl-meso-2,6-diaminopimeloyl-D-alanyl-D-alanine (R05630, EC 2.7.8.13). Catalysed by phospho-N-acetylmuramoyl-pentapeptide-transferase: Weevi_0687.
Undecaprenyl-diphospho-N-acetylmuramoyl-L-alanyl-D-glutamyl-meso-2,6-diaminopimeloyl-D-alanyl-D-alanine <=> Undecaprenyl-diphospho-N-acetylmuramoyl-(N-acetylglucosamine)-L-alanyl-D-glutamyl-meso-2,6-diaminopimeloyl-D-alanyl-D-alanine. Undecaprenyl-diphospho-N-acetylmuramoyl-L-alanyl-D-glutamyl-meso-2,6-diaminopimeloyl-D-alanyl-D-alanine + UDP-N-acetyl-alpha-D-glucosamine <=> Undecaprenyl-diphospho-N-acetylmuramoyl-(N-acetylglucosamine)-L-alanyl-D-glutamyl-meso-2,6-diaminopimeloyl-D-alanyl-D-alanine + UDP (R05032, EC 2.4.1.227). Catalysed by UDP-N-acetylglucosamine--N-acetylmuramyl-(pentapeptide) pyrophosphoryl-undecaprenol N-acetylglucosamine transferase: Weevi_0684.
D-Glucuronolactone <=> D-Glucarate. D-Glucuronolactone + NAD+ + 2 H2O <=> D-Glucarate + NADH + H+ (R02957, EC 1.2.1.3). Catalysed by aldehyde dehydrogenase (NAD+): Weevi_0196.
Indole-3-acetaldehyde <=> Indole-3-acetate. Indole-3-acetaldehyde + NAD+ + H2O <=> Indole-3-acetate + NADH + H+ (R02678, EC 1.2.1.3). Catalysed by aldehyde dehydrogenase (NAD+): Weevi_0196.
3-Hydroxyanthranilate <=> Cinnavalininate. 2 3-Hydroxyanthranilate + 4 Oxygen <=> Cinnavalininate + 2 Superoxide + 2 Hydrogen peroxide + 2 H+ (R02670, EC 1.11.1.6). Catalysed by catalase: Weevi_2052.
Nicotinate D-ribonucleotide <=> Nicotinate. Nicotinate D-ribonucleotide + Diphosphate + ADP + Orthophosphate <=> Nicotinate + 5-Phospho-alpha-D-ribose 1-diphosphate + ATP + H2O + H+ (R01724, EC 6.3.4.21). Catalysed by nicotinate phosphoribosyltransferase: Weevi_1712.
Nicotinate <=> Nicotinamide. Nicotinamide + H2O <=> Nicotinate + Ammonia (R01268, EC 3.5.1.19). Catalysed by nicotinamidase/pyrazinamidase: Weevi_0626.
Nicotinate D-ribonucleotide <=> Nicotinate D-ribonucleoside. Nicotinate D-ribonucleotide + H2O <=> Nicotinate D-ribonucleoside + Orthophosphate (R03346, EC 3.1.3.5). Catalysed by 5'-nucleotidase: Weevi_0839, Weevi_2014; 5'/3'-nucleotidase: Weevi_1349.
Nicotinate D-ribonucleoside <=> Nicotinate. Nicotinate D-ribonucleoside + Orthophosphate <=> Nicotinate + alpha-D-Ribose 1-phosphate + H+ (R02295, EC 2.4.2.1). Catalysed by purine-nucleoside phosphorylase: Weevi_1696.
NAD+ <=> NADP+. ATP + NAD+ <=> ADP + NADP+ (R00104, EC 2.7.1.23). Catalysed by NAD+ kinase: Weevi_1110.
NAD+ <=> Nicotinamide. NAD+ + Histone N6-acetyl-L-lysine + H2O <=> Nicotinamide + Histone-L-lysine + O-Acetyl-ADP-ribose + H+ (R10633, EC 2.3.1.286). Catalysed by NAD-dependent protein deacetylase/lipoamidase: Weevi_0397.
NAD+ <=> Nicotinamide. NAD+ + Protein N6-acetyl-L-lysine + H2O <=> Nicotinamide + Protein lysine + O-Acetyl-ADP-ribose + H+ (R10634, EC 2.3.1.286). Catalysed by NAD-dependent protein deacetylase/lipoamidase: Weevi_0397.
dGDP <=> dGTP. dGTP + Pyruvate <=> dGDP + Phosphoenolpyruvate (R01858, EC 2.7.1.40). Catalysed by pyruvate kinase: Weevi_1068.
dGDP <=> dGMP. ATP + dGMP <=> ADP + dGDP (R02090, EC 2.7.4.8). Catalysed by guanylate kinase: Weevi_0377.
dCDP <=> dCMP. ATP + dCMP <=> ADP + dCDP (R01665, EC 2.7.4.25). Catalysed by CMP/dCMP kinase: Weevi_1239.
L-Alanine <=> Pyruvate. L-Alanine + NAD+ + H2O <=> Pyruvate + Ammonia + NADH + H+ (R00396, EC 1.4.1.1). Catalysed by alanine dehydrogenase: Weevi_0505.
L-Alanine <=> D-Alanine (R00401, EC 5.1.1.1). Catalysed by Alr-MurF fusion protein: Weevi_1001.
Indole <=> L-Tryptophan. L-Serine + Indole <=> L-Tryptophan + H2O (R00674, EC 4.2.1.20). Catalysed by tryptophan synthase alpha chain: Weevi_1093; tryptophan synthase beta chain: Weevi_0933.
Pyridoxal phosphate <=> Pyridoxamine phosphate. Pyridoxamine phosphate + H2O + Oxygen <=> Pyridoxal phosphate + Ammonia + Hydrogen peroxide (R00277, EC 1.4.3.5). Catalysed by pyridoxamine 5'-phosphate oxidase: Weevi_1647.
O-Phospho-L-serine <=> L-Cysteine. O-Phospho-L-serine + Hydrogen sulfide <=> L-Cysteine + Orthophosphate (R07274, EC 2.5.1.47). Catalysed by cysteine synthase: Weevi_1308.
Thiamine <=> 5-(2-Hydroxyethyl)-4-methylthiazole + 4-Amino-5-hydroxymethyl-2-methylpyrimidine. Thiamine + H2O <=> 4-Amino-5-hydroxymethyl-2-methylpyrimidine + 5-(2-Hydroxyethyl)-4-methylthiazole + H+ (R02133, EC 3.5.99.2). Catalysed by thiaminase (transcriptional activator TenA): Weevi_1388.
4-Amino-5-aminomethyl-2-methylpyrimidine <=> 4-Amino-5-hydroxymethyl-2-methylpyrimidine. 4-Amino-5-aminomethyl-2-methylpyrimidine + H2O <=> 4-Amino-5-hydroxymethyl-2-methylpyrimidine + Ammonia (R09993, EC 3.5.99.2). Catalysed by thiaminase (transcriptional activator TenA): Weevi_1388.
Thymidine <=> dTMP. ATP + Thymidine <=> ADP + dTMP (R01567, EC 2.7.1.21). Catalysed by thymidine kinase: Weevi_1000.
dTTP <=> dTMP. dTTP + H2O <=> dTMP + Diphosphate (R11323, EC 3.6.1.-). Catalysed by nucleoside triphosphate pyrophosphatase: Weevi_0647.
Thymidine <=> dTMP. dTMP + H2O <=> Thymidine + Orthophosphate (R01569, EC 3.1.3.5). Catalysed by 5'-nucleotidase: Weevi_0839, Weevi_2014; 5'/3'-nucleotidase: Weevi_1349.
3-Hydroxypimeloyl-CoA <=> 3-Oxopimeloyl-CoA. 3-Hydroxypimeloyl-CoA + NAD+ <=> 3-Oxopimeloyl-CoA + NADH + H+ (R05305, EC 1.1.1.35). Catalysed by 3-hydroxyacyl-CoA dehydrogenase: Weevi_0400.
3-Oxopimeloyl-CoA <=> Glutaryl-CoA. 3-Oxopimeloyl-CoA + CoA <=> Glutaryl-CoA + Acetyl-CoA (R05586, EC 2.3.1.16). Catalysed by acetyl-CoA acyltransferase: Weevi_0399.
Biotin <=> Biotinyl-5'-AMP. ATP + Biotin <=> Diphosphate + Biotinyl-5'-AMP (R01074, EC 6.3.4.15). Catalysed by BirA family transcriptional regulator, biotin operon repressor / biotin---[acetyl-CoA-carboxylase] ligase: Weevi_0533.
Biotinyl-5'-AMP <=> Holo-[carboxylase]. Biotinyl-5'-AMP + Apo-[carboxylase] <=> AMP + Holo-[carboxylase] (R05145, EC 6.3.4.15). Catalysed by BirA family transcriptional regulator, biotin operon repressor / biotin---[acetyl-CoA-carboxylase] ligase: Weevi_0533.
HCO3- <=> CO2. HCO3- + H+ <=> CO2 + H2O (R10092, EC 4.2.1.1). Catalysed by carbonic anhydrase: Weevi_0409, Weevi_0468.
Tetrahydrobiopterin <=> 4a-Hydroxytetrahydrobiopterin. L-Phenylalanine + Tetrahydrobiopterin + Oxygen <=> L-Tyrosine + 4a-Hydroxytetrahydrobiopterin (R07211, EC 1.14.16.1). Catalysed by phenylalanine-4-hydroxylase: Weevi_1706.
Tetrahydrobiopterin <=> 7,8-Dihydrobiopterin. Tetrahydrobiopterin + NADP+ <=> 7,8-Dihydrobiopterin + NADPH + H+ (R11765, EC 1.5.1.3). Catalysed by dihydrofolate reductase: Weevi_0641.
Trimethylamine <=> Trimethylamine N-oxide. Trimethylamine + NADPH + H+ + Oxygen <=> Trimethylamine N-oxide + NADP+ + H2O (R05623, EC 1.14.13.148). Catalysed by trimethylamine monooxygenase: Weevi_1215.
Propanoate <=> Propanoyl-CoA. ATP + Propanoate + CoA <=> AMP + Diphosphate + Propanoyl-CoA (R00925, EC 6.2.1.1). Catalysed by acetyl-CoA synthetase: Weevi_1470.
D-Tagatose 6-phosphate <=> D-Tagatose 1,6-bisphosphate. D-Tagatose 6-phosphate + ATP <=> D-Tagatose 1,6-bisphosphate + ADP (R03236, EC 2.7.1.11). Catalysed by 6-phosphofructokinase 1: Weevi_1531.
D-Tagatose 6-phosphate <=> D-Tagatose 1,6-bisphosphate. CTP + D-Tagatose 6-phosphate <=> CDP + D-Tagatose 1,6-bisphosphate (R03237, EC 2.7.1.11). Catalysed by 6-phosphofructokinase 1: Weevi_1531.
D-Tagatose 6-phosphate <=> D-Tagatose 1,6-bisphosphate. UTP + D-Tagatose 6-phosphate <=> UDP + D-Tagatose 1,6-bisphosphate (R03238, EC 2.7.1.11). Catalysed by 6-phosphofructokinase 1: Weevi_1531.
D-Tagatose 6-phosphate <=> D-Tagatose 1,6-bisphosphate. ITP + D-Tagatose 6-phosphate <=> IDP + D-Tagatose 1,6-bisphosphate (R03239, EC 2.7.1.11). Catalysed by 6-phosphofructokinase 1: Weevi_1531.
Agmatine <=> N-Carbamoylputrescine. Agmatine + H2O <=> N-Carbamoylputrescine + Ammonia (R01416, EC 3.5.3.12). Catalysed by agmatine deiminase: Weevi_1785.
N-Carbamoylputrescine <=> Putrescine. N-Carbamoylputrescine + H2O <=> Putrescine + CO2 + Ammonia (R01152, EC 3.5.1.53). Catalysed by N-carbamoylputrescine amidase: Weevi_1784.
4-Aminobutyraldehyde <=> 4-Aminobutanoate. 4-Aminobutyraldehyde + NADP+ + H2O <=> 4-Aminobutanoate + NADPH + H+ (R01986, EC 1.2.1.3). Catalysed by aldehyde dehydrogenase (NAD+): Weevi_0196.
4-Aminobutyraldehyde <=> 4-Aminobutanoate. 4-Aminobutyraldehyde + NAD+ + H2O <=> 4-Aminobutanoate + NADH + H+ (R02549, EC 1.2.1.3). Catalysed by aldehyde dehydrogenase (NAD+): Weevi_0196.
Creatinine <=> N-Methylhydantoin. Creatinine + H2O <=> N-Methylhydantoin + Ammonia (R02922, EC 3.5.4.21). Catalysed by cytosine/creatinine deaminase: Weevi_1993.
L-Glutamate 5-semialdehyde <=> L-Glutamate. L-Glutamate 5-semialdehyde + NAD+ + H2O <=> L-Glutamate + NADH + H+ (R00245, EC 1.2.1.88). Catalysed by 1-pyrroline-5-carboxylate dehydrogenase: Weevi_0733.
3'-Phosphoadenylyl sulfate <=> Adenylyl sulfate. 3'-Phosphoadenylyl sulfate + H2O <=> Adenylyl sulfate + Orthophosphate (R00508, EC 3.1.3.7). Catalysed by bifunctional oligoribonuclease and PAP phosphatase NrnA: Weevi_1602.
sn-Glycerol 3-phosphate <=> Glycerone phosphate. sn-Glycerol 3-phosphate + NAD+ <=> Glycerone phosphate + NADH + H+ (R00842, EC 1.1.1.94). Catalysed by glycerol-3-phosphate dehydrogenase (NAD(P)+): Weevi_1144.
sn-Glycerol 3-phosphate <=> Glycerone phosphate. sn-Glycerol 3-phosphate + NADP+ <=> Glycerone phosphate + NADPH + H+ (R00844, EC 1.1.1.94). Catalysed by glycerol-3-phosphate dehydrogenase (NAD(P)+): Weevi_1144.
1-Aminocyclopropane-1-carboxylate <=> 2-Oxobutanoate. 1-Aminocyclopropane-1-carboxylate + H2O <=> 2-Oxobutanoate + Ammonia (R00997, EC 3.5.99.7). Catalysed by 1-aminocyclopropane-1-carboxylate deaminase: Weevi_1908.
Phytic acid <=> D-myo-Inositol 1,2,4,5,6-pentakisphosphate. Phytic acid + H2O <=> D-myo-Inositol 1,2,4,5,6-pentakisphosphate + Orthophosphate (R03371, EC 3.1.3.8). Catalysed by 3-phytase: Weevi_1206.
Cardiolipin <=> Phosphatidylglycerol. 2 Phosphatidylglycerol <=> Cardiolipin + Glycerol (R07390, EC 2.7.8.-). Catalysed by cardiolipin synthase A/B: Weevi_1096.
D-Glucose 6-phosphate <=> D-Fructose 6-phosphate (R00771, EC 5.3.1.9). Catalysed by glucose-6-phosphate isomerase: Weevi_0849.
Cys-Gly <=> Glycine + L-Cysteine. Cys-Gly + H2O <=> L-Cysteine + Glycine (R00899, EC 3.4.11.1, 3.4.11.2, 3.4.13.-). Catalysed by leucyl aminopeptidase: Weevi_0186; aminopeptidase N: Weevi_1245; dipeptidase D: Weevi_1527.
R-S-Cysteinylglycine <=> S-Substituted L-cysteine. R-S-Cysteinylglycine + H2O <=> S-Substituted L-cysteine + Glycine (R04951, EC 3.4.11.1, 3.4.11.2, 3.4.13.-). Catalysed by leucyl aminopeptidase: Weevi_0186; aminopeptidase N: Weevi_1245; dipeptidase D: Weevi_1527.
Glutathione disulfide <=> Glutathione. Hydrogen peroxide + 2 Glutathione <=> Glutathione disulfide + 2 H2O (R00274, EC 1.11.1.9). Catalysed by glutathione peroxidase: Weevi_0439.
Nitroalkane <=> Nitrite. Ethylnitronate + Oxygen + Reduced FMN <=> Acetaldehyde + Nitrite + FMN + H2O (R00025, EC 1.13.12.16). Catalysed by nitronate monooxygenase: Weevi_1816.
L-Asparagine <=> L-Aspartate. L-Asparagine + H2O <=> L-Aspartate + Ammonia (R00485, EC 3.5.1.1). Catalysed by L-asparaginase: Weevi_0293.
ITP <=> IMP. ITP + H2O <=> IMP + Diphosphate (R00720, EC 3.6.1.66). Catalysed by XTP/dITP diphosphohydrolase: Weevi_1587.
ITP <=> IDP. ATP + IDP <=> ADP + ITP (R00722, EC 2.7.4.6). Catalysed by nucleoside-diphosphate kinase: Weevi_0643.
Dolichyl phosphate D-mannose <=> GDP-mannose + Dolichyl phosphate. GDP-mannose + Dolichyl phosphate <=> GDP + Dolichyl phosphate D-mannose (R01009, EC 2.4.1.83). Catalysed by dolichol-phosphate mannosyltransferase: Weevi_1275.
2-Oxosuccinamate <=> Oxaloacetate. 2-Oxosuccinamate + H2O <=> Oxaloacetate + Ammonia (R00348, EC 3.5.1.3). Catalysed by omega-amidase: Weevi_1052.
Acyl-[acyl-carrier protein] <=> trans-2,3-Dehydroacyl-[acyl-carrier protein]. Acyl-[acyl-carrier protein] + NADP+ <=> trans-2,3-Dehydroacyl-[acyl-carrier protein] + NADPH + H+ (R01404, EC 1.3.1.10). Catalysed by enoyl-[acyl-carrier protein] reductase I: Weevi_0442.
5-Methylcytosine <=> Thymine. 5-Methylcytosine + H2O <=> Thymine + Ammonia (R01411, EC 3.5.4.1). Catalysed by cytosine/creatinine deaminase: Weevi_1993.
Cob(I)alamin <=> Cobamide coenzyme. ATP + Cob(I)alamin <=> Triphosphate + Cobamide coenzyme (R01492, EC 2.5.1.17). Catalysed by cob(I)alamin adenosyltransferase: Weevi_1827.
Deoxycytidine <=> dCMP. dCMP + H2O <=> Deoxycytidine + Orthophosphate (R01664, EC 3.1.3.5). Catalysed by 5'-nucleotidase: Weevi_0839, Weevi_2014; 5'/3'-nucleotidase: Weevi_1349.
Deoxycytidine <=> dCMP. ATP + Deoxycytidine <=> ADP + dCMP (R01666, EC 2.7.1.74). Catalysed by deoxyadenosine/deoxycytidine kinase: Weevi_0345.
Pyridoxal <=> Pyridoxamine. Pyridoxamine + H2O + Oxygen <=> Pyridoxal + Ammonia + Hydrogen peroxide (R01710, EC 1.4.3.5). Catalysed by pyridoxamine 5'-phosphate oxidase: Weevi_1647.
Pyridoxal <=> Pyridoxine. Pyridoxine + Oxygen <=> Pyridoxal + Hydrogen peroxide (R01711, EC 1.4.3.5). Catalysed by pyridoxamine 5'-phosphate oxidase: Weevi_1647.
(R)-S-Lactoylglutathione <=> (R)-Lactate. (R)-S-Lactoylglutathione + H2O <=> Glutathione + (R)-Lactate (R01736, EC 3.1.2.6). Catalysed by hydroxyacylglutathione hydrolase: Weevi_0467, Weevi_1736, Weevi_1866.
Imidazole-4-acetaldehyde <=> Imidazole-4-acetate. Imidazole-4-acetaldehyde + NAD+ + H2O <=> Imidazole-4-acetate + NADH + H+ (R04065, EC 1.2.1.3). Catalysed by aldehyde dehydrogenase (NAD+): Weevi_0196.
(S)-Lactaldehyde <=> Methylglyoxal. (S)-Lactaldehyde + NADP+ <=> Methylglyoxal + NADPH + H+ (R02260, EC 1.1.1.283). Catalysed by methylglyoxal/glyoxal reductase: Weevi_0359.
Nicotinamide-beta-riboside <=> Nicotinamide. Nicotinamide-beta-riboside + Orthophosphate <=> Nicotinamide + alpha-D-Ribose 1-phosphate (R02294, EC 2.4.2.1). Catalysed by purine-nucleoside phosphorylase: Weevi_1696.
Nicotinamide-beta-riboside <=> Nicotinamide D-ribonucleotide. Nicotinamide D-ribonucleotide + H2O <=> Nicotinamide-beta-riboside + Orthophosphate (R02323, EC 3.1.3.5). Catalysed by 5'-nucleotidase: Weevi_0839, Weevi_2014; 5'/3'-nucleotidase: Weevi_1349.
Nicotinamide D-ribonucleotide <=> NAD+. ATP + Nicotinamide D-ribonucleotide <=> Diphosphate + NAD+ (R00137, EC 2.7.7.18). Catalysed by nicotinate-nucleotide adenylyltransferase: Weevi_0922.
2,4-Diketo-3-deoxy-L-fuconate <=> (S)-Lactate. 2,4-Diketo-3-deoxy-L-fuconate + H2O <=> (S)-Lactate + Pyruvate (R10691, EC 3.7.1.26). Catalysed by 2,4-didehydro-3-deoxy-L-rhamnonate hydrolase: Weevi_1537.
Deoxycytidine <=> Deoxyuridine. Deoxycytidine + H2O <=> Deoxyuridine + Ammonia (R02485, EC 3.5.4.5). Catalysed by cytidine deaminase: Weevi_1491.
Deoxyuridine <=> dUMP. ATP + Deoxyuridine <=> ADP + dUMP (R02099, EC 2.7.1.21). Catalysed by thymidine kinase: Weevi_1000.
Deoxyuridine <=> dUMP. dUMP + H2O <=> Deoxyuridine + Orthophosphate (R02102, EC 3.1.3.5). Catalysed by 5'-nucleotidase: Weevi_0839, Weevi_2014; 5'/3'-nucleotidase: Weevi_1349.
Deoxyuridine <=> Uracil. Deoxyuridine + Orthophosphate <=> Uracil + 2-Deoxy-D-ribose 1-phosphate (R02484, EC 2.4.2.3, 2.4.2.1). Catalysed by uridine phosphorylase: Weevi_1967; purine-nucleoside phosphorylase: Weevi_1696.
beta-D-Fructose 6-phosphate <=> alpha-D-Glucose 6-phosphate. alpha-D-Glucose 6-phosphate <=> beta-D-Fructose 6-phosphate (R02740, EC 5.3.1.9). Catalysed by glucose-6-phosphate isomerase: Weevi_0849.
2-Deoxy-D-ribose 5-phosphate <=> D-Glyceraldehyde 3-phosphate. 2-Deoxy-D-ribose 5-phosphate <=> D-Glyceraldehyde 3-phosphate + Acetaldehyde (R01066, EC 4.1.2.4). Catalysed by deoxyribose-phosphate aldolase: Weevi_1121.
3-Oxoacyl-[acyl-carrier protein] <=> (3R)-3-Hydroxyacyl-[acyl-carrier protein]. (3R)-3-Hydroxyacyl-[acyl-carrier protein] + NADP+ <=> 3-Oxoacyl-[acyl-carrier protein] + NADPH + H+ (R02767, EC 1.1.1.100). Catalysed by 3-oxoacyl-[acyl-carrier protein] reductase: Weevi_0015, Weevi_1549.
(3R)-3-Hydroxyacyl-[acyl-carrier protein] <=> trans-2,3-Dehydroacyl-[acyl-carrier protein]. (3R)-3-Hydroxyacyl-[acyl-carrier protein] <=> trans-2,3-Dehydroacyl-[acyl-carrier protein] + H2O (R10208, EC 4.2.1.59). Catalysed by 3-hydroxyacyl-[acyl-carrier-protein] dehydratase: Weevi_1569; UDP-3-O-[3-hydroxymyristoyl] N-acetylglucosamine deacetylase / 3-hydroxyacyl-[acyl-carrier-protein] dehydratase: Weevi_0500.
UDP-N-acetylmuramoyl-L-alanine <=> UDP-N-acetylmuramoyl-L-alanyl-D-glutamate. ATP + UDP-N-acetylmuramoyl-L-alanine + D-Glutamate <=> ADP + Orthophosphate + UDP-N-acetylmuramoyl-L-alanyl-D-glutamate (R02783, EC 6.3.2.9). Catalysed by UDP-N-acetylmuramoylalanine--D-glutamate ligase: Weevi_0686.
UDP-N-acetylmuramoyl-L-alanyl-gamma-D-glutamyl-L-lysine <=> UDPMurNAc(oyl-L-Ala-D-gamma-Glu-L-Lys-D-Ala-D-Ala). ATP + UDP-N-acetylmuramoyl-L-alanyl-gamma-D-glutamyl-L-lysine + D-Alanyl-D-alanine <=> ADP + Orthophosphate + UDPMurNAc(oyl-L-Ala-D-gamma-Glu-L-Lys-D-Ala-D-Ala) (R04573, EC 6.3.2.10). Catalysed by Alr-MurF fusion protein: Weevi_1001; UDP-N-acetylmuramoyl-tripeptide--D-alanyl-D-alanine ligase: Weevi_0212.
UDPMurNAc(oyl-L-Ala-D-gamma-Glu-L-Lys-D-Ala-D-Ala) <=> MurAc(oyl-L-Ala-D-gamma-Glu-L-Lys-D-Ala-D-Ala)-diphospho-undecaprenol. UDPMurNAc(oyl-L-Ala-D-gamma-Glu-L-Lys-D-Ala-D-Ala) + di-trans,poly-cis-Undecaprenyl phosphate <=> UMP + MurAc(oyl-L-Ala-D-gamma-Glu-L-Lys-D-Ala-D-Ala)-diphospho-undecaprenol (R05629, EC 2.7.8.13). Catalysed by phospho-N-acetylmuramoyl-pentapeptide-transferase: Weevi_0687.
MurAc(oyl-L-Ala-D-gamma-Glu-L-Lys-D-Ala-D-Ala)-diphospho-undecaprenol <=> Undecaprenyl-diphospho-N-acetylmuramoyl-(N-acetylglucosamine)-L-alanyl-gamma-D-glutamyl-L-lysyl-D-alanyl-D-alanine. MurAc(oyl-L-Ala-D-gamma-Glu-L-Lys-D-Ala-D-Ala)-diphospho-undecaprenol + UDP-N-acetyl-alpha-D-glucosamine <=> Undecaprenyl-diphospho-N-acetylmuramoyl-(N-acetylglucosamine)-L-alanyl-gamma-D-glutamyl-L-lysyl-D-alanyl-D-alanine + UDP (R05662, EC 2.4.1.227). Catalysed by UDP-N-acetylglucosamine--N-acetylmuramyl-(pentapeptide) pyrophosphoryl-undecaprenol N-acetylglucosamine transferase: Weevi_0684.
XTP <=> Xanthosine 5'-phosphate. XTP + H2O <=> Xanthosine 5'-phosphate + Diphosphate (R02720, EC 3.6.1.66). Catalysed by XTP/dITP diphosphohydrolase: Weevi_1587.
Pantetheine <=> Pantetheine 4'-phosphate. ATP + Pantetheine <=> ADP + Pantetheine 4'-phosphate (R02971, EC 2.7.1.33). Catalysed by type III pantothenate kinase: Weevi_0818.
UDP-N-acetylmuramoyl-L-alanine <=> UDP-N-acetylmuramate. ATP + UDP-N-acetylmuramate + L-Alanine <=> ADP + Orthophosphate + UDP-N-acetylmuramoyl-L-alanine (R03193, EC 6.3.2.8). Catalysed by UDP-N-acetylmuramate--alanine ligase: Weevi_0683.
4-Trimethylammoniobutanal <=> 4-Trimethylammoniobutanoate. 4-Trimethylammoniobutanal + NAD+ + H2O <=> 4-Trimethylammoniobutanoate + NADH + H+ (R03283, EC 1.2.1.3). Catalysed by aldehyde dehydrogenase (NAD+): Weevi_0196.
3'-AMP <=> Adenosine. 3'-AMP + H2O <=> Adenosine + Orthophosphate (R01562, EC 3.1.3.6). Catalysed by 5'/3'-nucleotidase: Weevi_1349.
3'-UMP <=> Uridine. 3'-UMP + H2O <=> Uridine + Orthophosphate (R01877, EC 3.1.3.6). Catalysed by 5'/3'-nucleotidase: Weevi_1349.
Carbamate <=> Carbamoyl phosphate. ATP + Carbamate <=> ADP + Carbamoyl phosphate (R01395, EC 6.3.5.5). Catalysed by carbamoyl-phosphate synthase large subunit: Weevi_0299; carbamoyl-phosphate synthase small subunit: Weevi_0300.
D-Allose 6-phosphate <=> D-Allulose 6-phosphate (R09030, EC 5.3.1.6). Catalysed by ribose 5-phosphate isomerase B: Weevi_1017.
L-Selenocysteine <=> L-Alanine + Hydrogen selenide. L-Selenocysteine + Reduced acceptor <=> Hydrogen selenide + L-Alanine + Acceptor (R03599, EC 4.4.1.16). Catalysed by cysteine desulfurase / selenocysteine lyase: Weevi_0347.
Glutaminyl-tRNA <=> L-Glutamine. ATP + L-Glutamine + tRNA(Gln) <=> AMP + Diphosphate + Glutaminyl-tRNA (R03652, EC 6.1.1.18). Catalysed by glutaminyl-tRNA synthetase: Weevi_0843.
3'-CMP <=> Cytidine. 3'-CMP + H2O <=> Cytidine + Orthophosphate (R02370, EC 3.1.3.6). Catalysed by 5'/3'-nucleotidase: Weevi_1349.
5-Hydroxyindoleacetaldehyde <=> 5-Hydroxyindoleacetate. 5-Hydroxyindoleacetaldehyde + NAD+ + H2O <=> 5-Hydroxyindoleacetate + H+ + NADH (R04903, EC 1.2.1.3). Catalysed by aldehyde dehydrogenase (NAD+): Weevi_0196.
L-Selenocystathionine <=> Selenohomocysteine. L-Selenocystathionine + H2O <=> Selenohomocysteine + Ammonia + Pyruvate (R04941, EC 4.4.1.13). Catalysed by cysteine-S-conjugate beta-lyase: Weevi_1152.
L-Selenomethionine <=> Selenomethionyl-tRNA(Met). ATP + L-Selenomethionine + tRNA(Met) <=> AMP + Diphosphate + Selenomethionyl-tRNA(Met) (R04773, EC 6.1.1.10). Catalysed by methionyl-tRNA synthetase: Weevi_0925.
Guanosine 3'-phosphate <=> Guanosine. Guanosine 3'-phosphate + H2O <=> Guanosine + Orthophosphate (R02148, EC 3.1.3.6). Catalysed by 5'/3'-nucleotidase: Weevi_1349.
trans-3-Chloroacrylic acid <=> trans-3-Chloroallyl aldehyde. trans-3-Chloroallyl aldehyde + H2O <=> trans-3-Chloroacrylic acid + 2 H+ (R05237, EC 1.2.1.3). Catalysed by aldehyde dehydrogenase (NAD+): Weevi_0196.
cis-3-Chloroacrylic acid <=> cis-3-Chloroallyl aldehyde. cis-3-Chloroallyl aldehyde + H2O <=> cis-3-Chloroacrylic acid + 2 H+ (R05238, EC 1.2.1.3). Catalysed by aldehyde dehydrogenase (NAD+): Weevi_0196.
Chloroacetic acid <=> Chloroacetaldehyde. Chloroacetaldehyde + NAD+ + H2O <=> Chloroacetic acid + NADH + H+ (R05286, EC 1.2.1.3). Catalysed by aldehyde dehydrogenase (NAD+): Weevi_0196.
L-Allothreonine <=> L-2-Amino-3-oxobutanoic acid. L-Allothreonine + NADP+ <=> L-2-Amino-3-oxobutanoic acid + NADPH + H+ (R10851, EC 1.1.1.381). Catalysed by 3-hydroxy acid dehydrogenase / malonic semialdehyde reductase: Weevi_0407.
(S)-2-Aminobutanoate <=> 2-Oxobutanoate. (S)-2-Aminobutanoate + 2-Oxoglutarate <=> 2-Oxobutanoate + L-Glutamate (R10991, EC 2.6.1.42). Catalysed by branched-chain amino acid aminotransferase: Weevi_0070, Weevi_1505, Weevi_1645.
gamma-L-Glutamyl-L-2-aminobutyrate <=> Ophthalmate. ATP + gamma-L-Glutamyl-L-2-aminobutyrate + Glycine <=> ADP + Orthophosphate + Ophthalmate (R10994, EC 6.3.2.3). Catalysed by glutathione synthase: Weevi_0917.
H. pylori KDO2-lipid IVA <=> Stearoyl-KDO2-lipid IVA. Octadecanoyl-[acyl-carrier protein] + H. pylori KDO2-lipid IVA <=> Stearoyl-KDO2-lipid IVA + Acyl-carrier protein (R12193, EC 2.3.1.-). Catalysed by Kdo2-lipid IVA lauroyltransferase/acyltransferase: Weevi_0624.
Acyl-[acyl-carrier protein] + Malonyl-[acyl-carrier protein] <=> 3-Oxoacyl-[acyl-carrier protein] + CO2 + Acyl-carrier protein (R02768, EC 2.3.1.179, 2.3.1.41). Catalysed by 3-oxoacyl-[acyl-carrier-protein] synthase I: Weevi_1550, Weevi_1562; 3-oxoacyl-[acyl-carrier-protein] synthase II: Weevi_1071, Weevi_1565.

## Other genes on the map
Weevi_0828: cytochrome c class I [K00406]
Weevi_1634: fatty acid desaturase [K00507; EC 1.14.19.1]
Weevi_1200: ATP synthase subunit a [K02108]
Weevi_1202: ATP synthase subunit b [K02109]
Weevi_1201: ATP synthase subunit c [K02110]
Weevi_1204: ATP synthase subunit alpha [K02111; EC 7.1.2.2, 7.2.2.1]
Weevi_0878: ATP synthase subunit beta [K02112; EC 7.1.2.2, 7.2.2.1]
Weevi_1203: ATP synthase subunit delta [K02113]
Weevi_0879: ATPase, F1 complex, delta/epsilon subunit [K02114]
Weevi_1205: ATP synthase gamma chain [K02115]
Weevi_0997: hypothetical protein [K02847; EC 2.4.99.26]
Weevi_0689: Peptidoglycan glycosyltransferase [K03587; EC 3.4.16.4]
Weevi_1525: Monofunctional biosynthetic peptidoglycan transglycosylase [K03814; EC 2.4.99.28]
Weevi_2084: NADH dehydrogenase (ubiquinone) [K03885; EC 1.6.5.9]
Weevi_0887: Peptidoglycan glycosyltransferase [K05366; EC 2.4.99.28, 3.4.16.4]
Weevi_1460: Peptidoglycan glycosyltransferase [K05515; EC 3.4.16.4]
Weevi_0873: TQO small subunit DoxD domain-containing protein [K05908; EC 1.8.5.2]
Weevi_1260: peptidase S13 D-Ala-D-Ala carboxypeptidase C [K07259; EC 3.4.16.4, 3.4.21.-]
Weevi_0830: cytochrome c oxidase, cbb3-type, subunit I [K15862; EC 7.1.1.9]

## Modules complete in this genome
Valine/isoleucine biosynthesis, pyruvate => valine / 2-oxobutanoate => isoleucine (M00019)
Cysteine biosynthesis, serine => cysteine (M00021)
Tryptophan biosynthesis, chorismate => tryptophan (M00023)
C10-C20 isoprenoid biosynthesis, bacteria (M00364)
De novo purine biosynthesis, PRPP + glutamine => IMP (M00048)
Adenine ribonucleotide biosynthesis, IMP => ADP,ATP (M00049)
Guanine ribonucleotide biosynthesis, IMP => GDP,GTP (M00050)
Pyrimidine ribonucleotide biosynthesis, UMP => UDP/UTP,CDP/CTP (M00052)
Deoxyribonucleotide biosynthesis, ADP/GDP/CDP/UDP => dATP/dGTP/dCTP/dUTP (M00053)
beta-Oxidation, acyl-CoA synthesis (M00086)
CMP-KDO biosynthesis, ribulose-5P => CMP-KDO (M00063)
Histidine degradation, histidine => N-formiminoglutamate => glutamate (M00045)
NADH:quinone oxidoreductase, prokaryotes (M00144)
Citrate cycle, first carbon oxidation, oxaloacetate => 2-oxoglutarate (M00010)
Citrate cycle, second carbon oxidation, 2-oxoglutarate => oxaloacetate (M00011)
Glycolysis, core module involving three-carbon compounds (M00002)
Gluconeogenesis, oxaloacetate => fructose-6P (M00003)
PRPP biosynthesis, ribose-5P => PRPP (M00005)
NAD biosynthesis, aspartate => quinolinate => NAD (M00115)
Pentose phosphate pathway, non-oxidative phase, fructose-6P => ribose-5P (M00007)
Citrate cycle (TCA cycle, Krebs cycle) (M00009)
Coenzyme A biosynthesis, pantothenate => CoA (M00120)
Heme biosynthesis, plants and bacteria, glutamate => heme (M00121)
Glycine cleavage system (M00621)
Isoleucine biosynthesis, threonine => 2-oxobutanoate => isoleucine (M00570)
F-type ATPase, prokaryotes and chloroplasts (M00157)
Fatty acid biosynthesis, initiation (M00082)
Fatty acid biosynthesis, elongation (M00083)
Pyruvate oxidation, pyruvate => acetyl-CoA (M00307)
Phosphatidylethanolamine (PE) biosynthesis, PA => PS => PE (M00093)
dTDP-L-Rha biosynthesis, Glc-1P => dTDP-L-Rha (M00793)
Lipoic acid biosynthesis, plants and bacteria, octanoyl-ACP => dihydrolipoyl-E2/H (M00881)
Proline degradation, proline => glutamate (M00970)
Thiamine salvage pathway, HMP/HET => TMP (M00899)
UDP-GalNAcA biosynthesis, UDP-GlcNAc => UDP-GalNAcA (M01036)
UDP-GlcA/GalA biosynthesis, UDP-Glc => UDP-GlcA => UDP-GalA (M00999)
GDP-Man biosynthesis, Fru-6P => GDP-Man (M01000)

## Related pathways
Glycolysis / Gluconeogenesis; Citrate cycle (TCA cycle); Pentose phosphate pathway; Pentose and glucuronate interconversions; Fructose and mannose metabolism; Galactose metabolism; Ascorbate and aldarate metabolism; Fatty acid biosynthesis; Fatty acid degradation; Ubiquinone and other terpenoid-quinone biosynthesis; Oxidative phosphorylation; Arginine biosynthesis; Purine metabolism; Pyrimidine metabolism; Alanine, aspartate and glutamate metabolism; Glycine, serine and threonine metabolism; Monobactam biosynthesis; Cysteine and methionine metabolism; Valine, leucine and isoleucine degradation; Valine, leucine and isoleucine biosynthesis; Lysine biosynthesis; Lysine degradation; Arginine and proline metabolism; Histidine metabolism; Tyrosine metabolism; Phenylalanine metabolism; Benzoate degradation; Tryptophan metabolism; Phenylalanine, tyrosine and tryptophan biosynthesis; beta-Alanine metabolism; Selenocompound metabolism; Cyanoamino acid metabolism; D-Amino acid metabolism; Glutathione metabolism; Starch and sucrose metabolism; Amino sugar and nucleotide sugar metabolism; Streptomycin biosynthesis; Polyketide sugar unit biosynthesis; Acarbose and validamycin biosynthesis; Lipopolysaccharide biosynthesis; O-Antigen nucleotide sugar biosynthesis; O-Antigen repeat unit biosynthesis; Exopolysaccharide biosynthesis; Peptidoglycan biosynthesis; Teichoic acid biosynthesis; Inositol phosphate metabolism; Glycerophospholipid metabolism; alpha-Linolenic acid metabolism; Pyruvate metabolism; Glyoxylate and dicarboxylate metabolism; Propanoate metabolism; Styrene degradation; Butanoate metabolism; C5-Branched dibasic acid metabolism; One carbon pool by folate; Methane metabolism; Carbon fixation by Calvin cycle; Other carbon fixation pathways; Thiamine metabolism; Riboflavin metabolism; Vitamin B6 metabolism; Nicotinate and nicotinamide metabolism; Pantothenate and CoA biosynthesis; Biotin metabolism; Lipoic acid metabolism; Folate biosynthesis; Porphyrin metabolism; Terpenoid backbone biosynthesis; Pinene, camphor and geraniol degradation; Nitrogen metabolism; Sulfur metabolism; Biosynthesis of unsaturated fatty acids
